Transport, Inner Membrane in Escherichia coli (genome 562.20517) (part 1 of 3)
Subsystem of BiGGr 562_20517, a genome-scale metabolic model of Escherichia coli (genome 562.20517). It holds 365 reactions and 284 genes.

1. sucrose transport via PEP:Pyr  (periplasm) (SUCptspp)
   phosphonatoenolpyruvate [cytosol] + sucrose [periplasm] => pyruvate [cytosol] + sucrose 6(F)-phosphate(2-) [cytosol]
   Genes: EMLEAOCG_00588 and EMLEAOCG_00590 and EMLEAOCG_00589 and EMLEAOCG_00577

2. pyruvate reversible transport via proton symport (periplasm) (PYRt2rpp)
   hydron [periplasm] + pyruvate [periplasm] <=> hydron [cytosol] + pyruvate [cytosol]

3. 2-oxoglutarate reversible transport via symport (periplasm) (AKGt2rpp)
   2-oxoglutarate(2-) [periplasm] + hydron [periplasm] <=> 2-oxoglutarate(2-) [cytosol] + hydron [cytosol]
   Genes: EMLEAOCG_00422

4. thymidine transport in via proton symport (periplasm) (THMDt2pp:2)
   hydron [periplasm] + thymidine [periplasm] <=> hydron [cytosol] + thymidine [cytosol]
   Genes: EMLEAOCG_00600

5. L-tryptophan reversible transport via proton symport (periplasm) (TRPt2rpp)
   hydron [periplasm] + L-tryptophan zwitterion [periplasm] <=> hydron [cytosol] + L-tryptophan zwitterion [cytosol]
   Genes: EMLEAOCG_04903 or EMLEAOCG_04278 or EMLEAOCG_03392

6. L-tyrosine reversible transport via proton symport (periplasm) (TYRt2rpp)
   hydron [periplasm] + L-tyrosine [periplasm] <=> hydron [cytosol] + L-tyrosine [cytosol]
   Genes: EMLEAOCG_01148 or EMLEAOCG_03392

7. Xanthosine transport via proton symport (periplasm) (XTSNt2rpp)
   hydron [periplasm] + xanthosine [periplasm] <=> hydron [cytosol] + xanthosine [cytosol]
   Genes: EMLEAOCG_00600

8. L-arabinose transport via proton symport (periplasm) (ARBt2rpp)
   aldehydo-L-arabinose [periplasm] + hydron [periplasm] <=> aldehydo-L-arabinose [cytosol] + hydron [cytosol]
   Genes: EMLEAOCG_00178

9. L-arabinose transport via proton antiport (periplasm) (ARBt3ipp)
   aldehydo-L-arabinose [cytosol] + hydron [periplasm] => aldehydo-L-arabinose [periplasm] + hydron [cytosol]
   Genes: EMLEAOCG_01693

10. L-arabinose transport via ABC system (periplasm) (ARBabcpp), EC 3.6.3.17
   aldehydo-L-arabinose [periplasm] + ATP(4-) [cytosol] + H2O [cytosol] => ADP(3-) [cytosol] + aldehydo-L-arabinose [cytosol] + hydron [cytosol] + phosphate [cytosol]
   Genes: EMLEAOCG_01156 and EMLEAOCG_01154 and EMLEAOCG_01155

11. adenine transport via proton symport (reversible) (periplasm) (ADEt2rpp)
   adenine [periplasm] + hydron [periplasm] <=> adenine [cytosol] + hydron [cytosol]
   Genes: EMLEAOCG_04382 or EMLEAOCG_04273 or EMLEAOCG_04326

12. adenosine transport in via proton symport (periplasm) (ADNt2pp:2)
   adenosine [periplasm] + hydron [periplasm] <=> adenosine [cytosol] + hydron [cytosol]
   Genes: EMLEAOCG_00600

13. allantoin transport in via proton symport (periplasm) (ALLTNt2rpp)
   1-(5-hydroxy-2-oxo-2,3-dihydroimidazol-4-yl)urea [periplasm] + hydron [periplasm] <=> 1-(5-hydroxy-2-oxo-2,3-dihydroimidazol-4-yl)urea [cytosol] + hydron [cytosol]
   Genes: EMLEAOCG_02994

14. L-asparagine reversible transport via proton symport (periplasm) (ASNt2rpp)
   L-asparagine [periplasm] + hydron [periplasm] <=> L-asparagine [cytosol] + hydron [cytosol]
   Genes: EMLEAOCG_01773

15. L-fucose transport via proton symport (periplasm) (FUCtpp)
   alpha-L-fucose [periplasm] + hydron [periplasm] <=> alpha-L-fucose [cytosol] + hydron [cytosol]
   Genes: EMLEAOCG_00219

16. D-galactarte transport via proton symport, reversible (periplasm) (GALCTt2rpp)
   galactarate(2-) [periplasm] + hydron [periplasm] <=> galactarate(2-) [cytosol] + hydron [cytosol]
   Genes: EMLEAOCG_00232 or EMLEAOCG_04939

17. cytidine transport in via proton symport (periplasm) (CYTDt2pp:2)
   cytidine [periplasm] + hydron [periplasm] <=> cytidine [cytosol] + hydron [cytosol]
   Genes: EMLEAOCG_00600

18. acetate reversible transport via proton symport (periplasm) (ACt2rpp)
   acetate [periplasm] + hydron [periplasm] <=> acetate [cytosol] + hydron [cytosol]
   Genes: EMLEAOCG_03488

19. 2-dehydro-3-deoxy-D-gluconate transport via proton symport, reversible (periplasm) (DDGLCNt2rpp)
   2-dehydro-3-deoxy-D-gluconate [periplasm] + hydron [periplasm] <=> 2-dehydro-3-deoxy-D-gluconate [cytosol] + hydron [cytosol]
   Genes: EMLEAOCG_04068

20. L-carnitine outward transport (H+ antiport) (CRNt2rpp)
   (R)-carnitine [periplasm] + hydron [periplasm] <=> (R)-carnitine [cytosol] + hydron [cytosol]
   Genes: EMLEAOCG_03859

21. D-carnitine outward transport (H+ antiport) (CRNDt2rpp)
   (S)-carnitine [periplasm] + hydron [periplasm] <=> (S)-carnitine [cytosol] + hydron [cytosol]
   Genes: EMLEAOCG_03859

22. L-carnitine/D-carnitine antiporter (periplasm) (CRNt8pp)
   (S)-carnitine [cytosol] + (R)-carnitine [periplasm] => (S)-carnitine [periplasm] + (R)-carnitine [cytosol]
   Genes: EMLEAOCG_03459

23. D-carnitine transport via ABC system (periplasm) (CRNDabcpp)
   ATP(4-) [cytosol] + (S)-carnitine [periplasm] + H2O [cytosol] => ADP(3-) [cytosol] + (S)-carnitine [cytosol] + hydron [cytosol] + phosphate [cytosol]
   Genes: EMLEAOCG_00354 and EMLEAOCG_00356 and EMLEAOCG_00355

24. cronobetaine outward transport (H+ antiport) (CTBTt2rpp)
   (E)-4-(trimethylammonio)but-2-enoate [periplasm] + hydron [periplasm] <=> (E)-4-(trimethylammonio)but-2-enoate [cytosol] + hydron [cytosol]
   Genes: EMLEAOCG_03859

25. phenylacetaldehyde reversible transport via proton symport (periplasm) (PACALDt2rpp)
   hydron [periplasm] + phenylacetaldehyde [periplasm] <=> hydron [cytosol] + phenylacetaldehyde [cytosol]

26. L-lactate reversible transport via proton symport (periplasm) (L_LACt2rpp)
   hydron [periplasm] + (S)-lactate [periplasm] <=> hydron [cytosol] + (S)-lactate [cytosol]
   Genes: EMLEAOCG_04430 or EMLEAOCG_05092

27. L-idonate transport via proton symport, reversible (periplasm) (IDONt2rpp), EC 3.6.3
   hydron [periplasm] + L-idonate [periplasm] <=> hydron [cytosol] + L-idonate [cytosol]
   Genes: EMLEAOCG_03649

28. Indole transport via proton symport, irreversible (periplasm) (INDOLEt2pp)
   hydron [cytosol] + 3H-indole [cytosol] => hydron [periplasm] + 3H-indole [periplasm]
   Genes: (EMLEAOCG_04804 and EMLEAOCG_04805) and EMLEAOCG_05029

29. succinate transport via proton symport (2 H) (periplasm) (SUCCt2_2pp)
   2 hydron [periplasm] + succinate(2-) [periplasm] => 2 hydron [cytosol] + succinate(2-) [cytosol]
   Genes: EMLEAOCG_04517 or EMLEAOCG_03488

30. L-proline reversible transport via proton symport (periplasm) (PROt2rpp)
   hydron [periplasm] + L-proline [periplasm] <=> hydron [cytosol] + L-proline [cytosol]
   Genes: EMLEAOCG_03859 or EMLEAOCG_03104

31. D-fructuronate transport via proton symport, reversible (periplasm) (FRUURt2rpp)
   D-fructofuranuronate [periplasm] + hydron [periplasm] <=> D-fructofuranuronate [cytosol] + hydron [cytosol]
   Genes: EMLEAOCG_03578

32. D-glycerate transport via proton symport, reversible (periplasm) (GLYCAt2rpp)
   D-glycerate [periplasm] + hydron [periplasm] <=> D-glycerate [cytosol] + hydron [cytosol]
   Genes: EMLEAOCG_04939 or EMLEAOCG_00232

33. L-glutamate transport via proton symport, reversible (periplasm) (GLUt2rpp)
   L-glutamate(1-) [periplasm] + hydron [periplasm] <=> L-glutamate(1-) [cytosol] + hydron [cytosol]
   Genes: EMLEAOCG_03888

34. 4-aminobutyrate/glutamate antiport (periplasm) (GLUABUTt7pp)
   gamma-aminobutyric acid [cytosol] + L-glutamate(1-) [periplasm] <=> gamma-aminobutyric acid [periplasm] + L-glutamate(1-) [cytosol]
   Genes: EMLEAOCG_01735

35. 4-aminobutyrate transport in via proton symport (periplasm) (ABUTt2pp)
   gamma-aminobutyric acid [periplasm] + hydron [periplasm] => gamma-aminobutyric acid [cytosol] + hydron [cytosol]
   Genes: EMLEAOCG_00370

36. 3-hydroxycinnamic acid transport via proton symport, reversible (periplasm) (HCINNMt2rpp)
   trans-3-coumarate [periplasm] + hydron [periplasm] <=> trans-3-coumarate [cytosol] + hydron [cytosol]
   Genes: EMLEAOCG_03145

37. L-histidine reversible transport via proton symport (periplasm) (HISt2rpp)
   hydron [periplasm] + L-histidine zwitterion [periplasm] <=> hydron [cytosol] + L-histidine zwitterion [cytosol]
   Genes: EMLEAOCG_03392

38. D-galacturonate transport via proton symport, reversible (periplasm) (GALURt2rpp)
   aldehydo-D-galacturonate [periplasm] + hydron [periplasm] <=> aldehydo-D-galacturonate [cytosol] + hydron [cytosol]
   Genes: EMLEAOCG_04974

39. D-gluconate transport via proton symport, reversible (periplasm) (GLCNt2rpp)
   D-gluconate [periplasm] + hydron [periplasm] <=> D-gluconate [cytosol] + hydron [cytosol]
   Genes: EMLEAOCG_03578 or EMLEAOCG_04644 or EMLEAOCG_04666 or EMLEAOCG_03649

40. D-glucarate transport via proton symport, reversible (periplasm) (GLCRt2rpp)
   D-glucarate(2-) [periplasm] + hydron [periplasm] <=> D-glucarate(2-) [cytosol] + hydron [cytosol]
   Genes: EMLEAOCG_04939 or EMLEAOCG_00232

41. 3-phenylpropionate transport via proton symport, reversible (periplasm) (PPPNt2rpp)
   hydron [periplasm] + 3-phenylpropionate [periplasm] <=> hydron [cytosol] + 3-phenylpropionate [cytosol]
   Genes: EMLEAOCG_00473

42. D-glucuronate transport via proton symport, reversible (periplasm) (GLCURt2rpp)
   D-glucopyranuronate [periplasm] + hydron [periplasm] <=> D-glucopyranuronate [cytosol] + hydron [cytosol]
   Genes: EMLEAOCG_04068 or EMLEAOCG_04974

43. glycolate transport via proton symport, reversible (periplasm) (GLYCLTt2rpp)
   glycolate [periplasm] + hydron [periplasm] <=> glycolate [cytosol] + hydron [cytosol]
   Genes: EMLEAOCG_04430 or EMLEAOCG_05092

44. 3-(3-hydroxyphenyl)propionate transport via proton symport, reversible (periplasm) (HPPPNt2rpp)
   3-(3-hydroxyphenyl)propanoate [periplasm] + hydron [periplasm] <=> 3-(3-hydroxyphenyl)propanoate [cytosol] + hydron [cytosol]
   Genes: EMLEAOCG_03145

45. D-lactate transport via proton symport (periplasm) (D_LACt2pp)
   hydron [periplasm] + (R)-lactate [periplasm] <=> hydron [cytosol] + (R)-lactate [cytosol]
   Genes: EMLEAOCG_04430 or EMLEAOCG_05092

46. L-phenylalanine reversible transport via proton symport (periplasm) (PHEt2rpp)
   hydron [periplasm] + L-phenylalanine zwitterion [periplasm] <=> hydron [cytosol] + L-phenylalanine zwitterion [cytosol]
   Genes: EMLEAOCG_02952 or EMLEAOCG_03392

47. 5-Dehydro-D-gluconate transport via proton symport, reversible (periplasm) (5DGLCNt2rpp)
   5-dehydro-D-gluconate [periplasm] + hydron [periplasm] <=> 5-dehydro-D-gluconate [cytosol] + hydron [cytosol]
   Genes: EMLEAOCG_03649

48. 5-Methylthio-D-ribose transport via proton symport (periplasm) (5MTRtpp)
   S-methyl-5-thio-D-ribofuranose [cytosol] + hydron [cytosol] => S-methyl-5-thio-D-ribofuranose [periplasm] + hydron [periplasm]

49. thymidine transport in via proton symport (periplasm) (THMDt2pp)
   hydron [periplasm] + thymidine [periplasm] => hydron [cytosol] + thymidine [cytosol]
   Genes: EMLEAOCG_05195 or EMLEAOCG_00612

50. 3-hydroxypropionate transport via proton symport (periplasm) (3HPPtpp)
   3-hydroxypropionate [cytosol] + hydron [cytosol] => 3-hydroxypropionate [periplasm] + hydron [periplasm]

51. D-xylose transport in via proton symport (periplasm) (XYLt2pp)
   hydron [periplasm] + D-xylopyranose [periplasm] => hydron [cytosol] + D-xylopyranose [cytosol]
   Genes: EMLEAOCG_03938

52. p-aminobenzoyl glutamate:H+ symporter (4ABZGLUtr)
   N-(4-aminobenzoyl)-L-glutamate [periplasm] + hydron [periplasm] <=> N-(4-aminobenzoyl)-L-glutamate [cytosol] + hydron [cytosol]
   Genes: EMLEAOCG_01855

53. acetoacetate transport via proton symport  (periplasm) (ACACt2pp)
   acetoacetate [periplasm] + hydron [periplasm] <=> acetoacetate [cytosol] + hydron [cytosol]
   Genes: GAP

54. Butyrate transport via proton symport, reversible (periplasm) (BUTt2rpp)
   butyrate [periplasm] + hydron [periplasm] <=> butyrate [cytosol] + hydron [cytosol]
   Genes: GAP

55. hexanoate transport via proton symport, reversible (periplasm) (HEXt2rpp)
   hydron [periplasm] + hexanoate [periplasm] <=> hydron [cytosol] + hexanoate [cytosol]
   Genes: GAP

56. uridine transport in via proton symport (periplasm) (URIt2pp)
   hydron [periplasm] + uridine [periplasm] => hydron [cytosol] + uridine [cytosol]
   Genes: EMLEAOCG_00600

57. N-acetylneuraminate proton symport (periplasm) (ACNAMt2pp)
   N-acetyl-beta-neuraminate [periplasm] + hydron [periplasm] => N-acetyl-beta-neuraminate [cytosol] + hydron [cytosol]
   Genes: EMLEAOCG_04845

58. adenosine transport in via proton symport (periplasm) (ADNt2pp)
   adenosine [periplasm] + hydron [periplasm] => adenosine [cytosol] + hydron [cytosol]
   Genes: EMLEAOCG_05195 or EMLEAOCG_00612

59. L-aspartate transport in via proton symport (periplasm) (ASPt2pp)
   L-aspartate(1-) [periplasm] + hydron [periplasm] => L-aspartate(1-) [cytosol] + hydron [cytosol]
   Genes: EMLEAOCG_03888

60. succinate:aspartate antiporter (periplasm) (SUCASPtpp)
   L-aspartate(1-) [periplasm] + succinate(2-) [cytosol] <=> L-aspartate(1-) [cytosol] + succinate(2-) [periplasm]
   Genes: EMLEAOCG_03778 or EMLEAOCG_03846 or EMLEAOCG_02900

61. L-aspartate uptake via facillitated diffusion (ASPtpp)
   L-aspartate(1-) [periplasm] <=> L-aspartate(1-) [cytosol]
   Genes: EMLEAOCG_02049

62. succinate:fumarate antiporter (periplasm) (SUCFUMtpp)
   fumarate(2-) [periplasm] + succinate(2-) [cytosol] <=> fumarate(2-) [cytosol] + succinate(2-) [periplasm]
   Genes: EMLEAOCG_03846 or EMLEAOCG_02900 or EMLEAOCG_03778

63. fumarate transport via diffusion in (periplasm) (FUMt1pp)
   fumarate(2-) [periplasm] <=> fumarate(2-) [cytosol]
   Genes: EMLEAOCG_02049

64. Tartrate/succinate antiporter (periplasm) (TARTRt7pp)
   succinate(2-) [cytosol] + L-tartrate(2-) [periplasm] <=> succinate(2-) [periplasm] + L-tartrate(2-) [cytosol]
   Genes: EMLEAOCG_05003

65. Succintate transport via proton symport (3 H) (periplasm) (SUCCt2_3pp)
   3 hydron [periplasm] + succinate(2-) [periplasm] => 3 hydron [cytosol] + succinate(2-) [cytosol]
   Genes: EMLEAOCG_03846 or EMLEAOCG_03778

66. Citrate transport via succinate antiport (periplasm) (CITt7pp)
   citrate(3-) [periplasm] + succinate(2-) [cytosol] => citrate(3-) [cytosol] + succinate(2-) [periplasm]
   Genes: EMLEAOCG_02909

67. citrate transport out via proton antiport (periplasm) (CITt3pp)
   citrate(3-) [cytosol] + hydron [periplasm] => citrate(3-) [periplasm] + hydron [cytosol]

68. succinate:malate antiporter (periplasm) (SUCMALtpp)
   (S)-malate(2-) [periplasm] + succinate(2-) [cytosol] <=> (S)-malate(2-) [cytosol] + succinate(2-) [periplasm]
   Genes: EMLEAOCG_03778 or EMLEAOCG_03846 or EMLEAOCG_02900

69. L-malate transport out via proton antiport (periplasm) (MALt3pp)
   hydron [periplasm] + (S)-malate(2-) [cytosol] => hydron [cytosol] + (S)-malate(2-) [periplasm]

70. Malate transport via proton symport (2 H) (periplasm) (MALt2_2pp)
   2 hydron [periplasm] + (S)-malate(2-) [periplasm] => 2 hydron [cytosol] + (S)-malate(2-) [cytosol]
   Genes: EMLEAOCG_04517

71. Malate transport via proton symport (3 H) (periplasm) (MALt2_3pp)
   3 hydron [periplasm] + (S)-malate(2-) [periplasm] => 3 hydron [cytosol] + (S)-malate(2-) [cytosol]
   Genes: EMLEAOCG_03846 or EMLEAOCG_03778

72. succinate:D-tartrate antiporter (periplasm) (SUCTARTtpp)
   succinate(2-) [cytosol] + D-tartrate(2-) [periplasm] <=> succinate(2-) [periplasm] + D-tartrate(2-) [cytosol]
   Genes: EMLEAOCG_03846

73. succinate transport via diffusion in (periplasm) (SUCCt1pp)
   succinate(2-) [periplasm] <=> succinate(2-) [cytosol]
   Genes: EMLEAOCG_02049

74. Aspartate transport via proton symport (2 H) (periplasm) (ASPt2_2pp)
   L-aspartate(1-) [periplasm] + 2 hydron [periplasm] => L-aspartate(1-) [cytosol] + 2 hydron [cytosol]
   Genes: EMLEAOCG_04517

75. L-asparate transport via proton symport (3 H) (periplasm) (ASPt2_3pp)
   L-aspartate(1-) [periplasm] + 3 hydron [periplasm] => L-aspartate(1-) [cytosol] + 3 hydron [cytosol]
   Genes: EMLEAOCG_03778 or EMLEAOCG_03846

76. deoxyguanosine transport in via proton symport (periplasm) (DGSNt2pp)
   2'-deoxyguanosine [periplasm] + hydron [periplasm] => 2'-deoxyguanosine [cytosol] + hydron [cytosol]
   Genes: EMLEAOCG_05195

77. deoxyinosine transport in via proton symport (periplasm) (DINSt2pp)
   2'-deoxyinosine [periplasm] + hydron [periplasm] => 2'-deoxyinosine [cytosol] + hydron [cytosol]
   Genes: EMLEAOCG_05195

78. deoxyuridine transport in via proton symport (periplasm) (DURIt2pp)
   2'-deoxyuridine [periplasm] + hydron [periplasm] => 2'-deoxyuridine [cytosol] + hydron [cytosol]
   Genes: EMLEAOCG_00612 or EMLEAOCG_05195

79. D-galactose transport in via proton symport (periplasm) (GALt2pp)
   alpha-D-galactose [periplasm] + hydron [periplasm] => alpha-D-galactose [cytosol] + hydron [cytosol]
   Genes: EMLEAOCG_05216

80. Fumarate transport via proton symport (2 H) (periplasm) (FUMt2_2pp)
   fumarate(2-) [periplasm] + 2 hydron [periplasm] => fumarate(2-) [cytosol] + 2 hydron [cytosol]
   Genes: EMLEAOCG_04517

81. Fumarate transport via proton symport (3 H) (periplasm) (FUMt2_3pp)
   fumarate(2-) [periplasm] + 3 hydron [periplasm] => fumarate(2-) [cytosol] + 3 hydron [cytosol]
   Genes: EMLEAOCG_03778 or EMLEAOCG_03846 or EMLEAOCG_02900

82. cytosine transport in via proton symport (periplasm) (CSNt2pp)
   cytosine [periplasm] + hydron [periplasm] => cytosine [cytosol] + hydron [cytosol]
   Genes: EMLEAOCG_03162

83. Cyanate transport via proton symport (periplasm) (CYNTt2pp)
   cyanate [periplasm] + hydron [periplasm] => cyanate [cytosol] + hydron [cytosol]
   Genes: EMLEAOCG_03157

84. cytidine transport in via proton symport (periplasm) (CYTDt2pp)
   cytidine [periplasm] + hydron [periplasm] => cytidine [cytosol] + hydron [cytosol]
   Genes: EMLEAOCG_00612 or EMLEAOCG_05195

85. deoxyadenosine transport in via proton symport (periplasm) (DADNt2pp)
   2'-deoxyadenosine [periplasm] + hydron [periplasm] => 2'-deoxyadenosine [cytosol] + hydron [cytosol]
   Genes: EMLEAOCG_00612 or EMLEAOCG_05195

86. deoxycytidine transport in via proton symport (periplasm) (DCYTt2pp)
   2'-deoxycytidine [periplasm] + hydron [periplasm] => 2'-deoxycytidine [cytosol] + hydron [cytosol]
   Genes: EMLEAOCG_00612 or EMLEAOCG_05195

87. Lysine/Cadaverine antiporter (periplasm) (CADVtpp)
   cadaverine(2+) [cytosol] + hydron [periplasm] + L-lysinium(1+) [periplasm] => cadaverine(2+) [periplasm] + hydron [cytosol] + L-lysinium(1+) [cytosol]
   Genes: EMLEAOCG_03836

88. L-lysine transport out via proton antiport (cytoplasm to periplasm) (LYSt3pp)
   hydron [periplasm] + L-lysinium(1+) [cytosol] => hydron [cytosol] + L-lysinium(1+) [periplasm]
   Genes: EMLEAOCG_05239 or EMLEAOCG_02587

89. L-lysine transport via ABC system (periplasm) (LYSabcpp), EC 3.6.3.21
   ATP(4-) [cytosol] + H2O [cytosol] + L-lysinium(1+) [periplasm] => ADP(3-) [cytosol] + hydron [cytosol] + L-lysinium(1+) [cytosol] + phosphate [cytosol]
   Genes: EMLEAOCG_00723 and EMLEAOCG_00725 and EMLEAOCG_00721 and EMLEAOCG_00724

90. L-lysine transport in via proton symport (periplasm) (LYSt2pp)
   hydron [periplasm] + L-lysinium(1+) [periplasm] => hydron [cytosol] + L-lysinium(1+) [cytosol]
   Genes: EMLEAOCG_00864

91. enterochelin transport (secretion) (FEENTERtpp)
   enterobactin [cytosol] + hydron [periplasm] => enterobactin [periplasm] + hydron [cytosol]
   Genes: EMLEAOCG_02931

92. putrescine transport in via proton symport (PTRCt2pp)
   hydron [periplasm] + 1,4-butanediammonium [periplasm] => hydron [cytosol] + 1,4-butanediammonium [cytosol]
   Genes: EMLEAOCG_02835 or EMLEAOCG_01895 or EMLEAOCG_01003

93. putrescine/ornithine antiporter (periplasm) (PTRCORNt7pp)
   L-ornithinium(1+) [cytosol] + 1,4-butanediammonium [periplasm] <=> L-ornithinium(1+) [periplasm] + 1,4-butanediammonium [cytosol]
   Genes: EMLEAOCG_02835

94. ornithine transport via ABC system (periplasm) (ORNabcpp), EC 3.6.3.21
   ATP(4-) [cytosol] + H2O [cytosol] + L-ornithinium(1+) [periplasm] => ADP(3-) [cytosol] + hydron [cytosol] + L-ornithinium(1+) [cytosol] + phosphate [cytosol]
   Genes: EMLEAOCG_00724 and EMLEAOCG_00723 and EMLEAOCG_00725 and EMLEAOCG_00721

95. arginine/ornithine antiporter (periplasm) (ARGORNt7pp)
   L-argininium(1+) [periplasm] + L-ornithinium(1+) [cytosol] <=> L-argininium(1+) [cytosol] + L-ornithinium(1+) [periplasm]
   Genes: EMLEAOCG_01570

96. Arginine/agmatine antiport (periplasm) (ARGAGMt7pp)
   agmatinium(2+) [cytosol] + L-argininium(1+) [periplasm] <=> agmatinium(2+) [periplasm] + L-argininium(1+) [cytosol]
   Genes: EMLEAOCG_03854

97. L-arginine transport out via proton antiport (cytoplasm to periplasm) (ARGt3pp)
   L-argininium(1+) [cytosol] + hydron [periplasm] => L-argininium(1+) [periplasm] + hydron [cytosol]
   Genes: EMLEAOCG_05239

98. L-arginine transport via ABC system (periplasm) (ARGabcpp), EC 3.6.3.21
   L-argininium(1+) [periplasm] + ATP(4-) [cytosol] + H2O [cytosol] => ADP(3-) [cytosol] + L-argininium(1+) [cytosol] + hydron [cytosol] + phosphate [cytosol]
   Genes: (EMLEAOCG_00723 and EMLEAOCG_00725 and EMLEAOCG_00721 and EMLEAOCG_00724) or (EMLEAOCG_02597 and EMLEAOCG_02601 and EMLEAOCG_02598 and EMLEAOCG_02599 and EMLEAOCG_02600)

99. Lipoate transport via proton symport (periplasm) (LIPOt2pp)
   hydron [periplasm] + (R)-lipoic acid [periplasm] => hydron [cytosol] + (R)-lipoic acid [cytosol]

100. shikimate transport in via proton symport (periplasm) (SKMt2pp)
   hydron [periplasm] + shikimate [periplasm] => hydron [cytosol] + shikimate [cytosol]
   Genes: EMLEAOCG_01057

101. melibiose transport in via symport (periplasm) (MELIBt2pp)
   hydron [periplasm] + melibiose [periplasm] => hydron [cytosol] + melibiose [cytosol]
   Genes: EMLEAOCG_03849 or EMLEAOCG_03155

102. melibiose transport in via antiport (periplasm) (MELIBt3ipp)
   hydron [periplasm] + melibiose [cytosol] => hydron [cytosol] + melibiose [periplasm]
   Genes: EMLEAOCG_01693

103. L-rhamnose transport via proton symport (periplasm) (RMNtpp)
   hydron [periplasm] + L-rhamnopyranose [periplasm] => hydron [cytosol] + L-rhamnopyranose [cytosol]
   Genes: EMLEAOCG_04070

104. inosine transport in via proton symport (periplasm) (INSt2pp)
   hydron [periplasm] + inosine [periplasm] => hydron [cytosol] + inosine [cytosol]
   Genes: EMLEAOCG_05195 or EMLEAOCG_00600 or EMLEAOCG_00612

105. inosine transport out via proton antiport (perisplasm) (INSt3pp)
   hydron [periplasm] + inosine [cytosol] => hydron [cytosol] + inosine [periplasm]
   Genes: EMLEAOCG_04328

106. L-Lyxose transport via proton symport (periplasm) (LYXt2pp)
   hydron [periplasm] + L-lyxopyranose [periplasm] => hydron [cytosol] + L-lyxopyranose [cytosol]
   Genes: EMLEAOCG_04070

107. Lactose transport via proton aniport (periplasm) (LCTSt3ipp)
   hydron [periplasm] + lactose [cytosol] => hydron [cytosol] + lactose [periplasm]
   Genes: EMLEAOCG_01693 or EMLEAOCG_00850 or EMLEAOCG_03430

108. Lactose transport via proton symport (periplasm) (LCTStpp)
   hydron [periplasm] + lactose [periplasm] => hydron [cytosol] + lactose [cytosol]
   Genes: EMLEAOCG_03155

109. D-glucose transport in via proton symport (periplasm) (GLCt2pp)
   D-glucopyranose [periplasm] + hydron [periplasm] => D-glucopyranose [cytosol] + hydron [cytosol]
   Genes: EMLEAOCG_05216

110. xanthine transport in via proton symport (periplasm) (XANt2pp)
   hydron [periplasm] + 7H-xanthine [periplasm] => hydron [cytosol] + 7H-xanthine [cytosol]
   Genes: EMLEAOCG_00125 or EMLEAOCG_04382 or EMLEAOCG_00120

111. xanthine reversible transport (periplasm) (XANtpp)
   7H-xanthine [periplasm] <=> 7H-xanthine [cytosol]

112. guanine transport in via proton symport (periplasm) (GUAt2pp)
   guanine [periplasm] + hydron [periplasm] => guanine [cytosol] + hydron [cytosol]
   Genes: EMLEAOCG_04382

113. Guanine transport via diffusion (periplasm) (GUAtpp)
   guanine [periplasm] <=> guanine [cytosol]
   Genes: EMLEAOCG_00123 or EMLEAOCG_03901

114. formate transport via proton symport (uptake only, periplasm) (FORt2pp)
   formate [periplasm] + hydron [periplasm] => formate [cytosol] + hydron [cytosol]
   Genes: EMLEAOCG_02557 or EMLEAOCG_00518

115. formate transport via diffusion (cytoplasm to periplasm) (FORtppi)
   formate [cytosol] => formate [periplasm]
   Genes: EMLEAOCG_02557 or EMLEAOCG_00518

116. manganese (Mn+2) transport in via proton symport (periplasm) (MNt2pp)
   hydron [periplasm] + manganese(2+) [periplasm] => hydron [cytosol] + manganese(2+) [cytosol]
   Genes: EMLEAOCG_00613

117. manganese transport in via permease (no H+) (MN2tpp:2)
   manganese(2+) [cytosol] => manganese(2+) [periplasm]
   Genes: EMLEAOCG_01299

118. L-homoserineserine efflux via proton symport (HOMt2pp)
   hydron [periplasm] + L-homoserine [cytosol] => hydron [cytosol] + L-homoserine [periplasm]
   Genes: EMLEAOCG_02649 or EMLEAOCG_04156

119. uracil transport in via proton symport (periplasm) (URAt2pp)
   hydron [periplasm] + uracil [periplasm] => hydron [cytosol] + uracil [cytosol]
   Genes: EMLEAOCG_00513 or EMLEAOCG_02382

120. uracil export via facillitated diffusion (periplasm) (URAtpp)
   uracil [cytosol] => uracil [periplasm]

121. guanosine transport in via proton symport (periplasm) (GSNt2pp)
   guanosine [periplasm] + hydron [periplasm] => guanosine [cytosol] + hydron [cytosol]
   Genes: EMLEAOCG_05195

122. guanosine transport out via proton antiport (periplasm) (GSNt3pp)
   guanosine [cytosol] + hydron [periplasm] => guanosine [periplasm] + hydron [cytosol]
   Genes: EMLEAOCG_04328

123. 2,3-diaminopropionate transport in via proton symport (__Ecoli_panGEMs__23DAPPAt2pp)
   2,3-diaminopropionate [periplasm] + hydron [periplasm] => 2,3-diaminopropionate [cytosol] + hydron [cytosol]

124. Glycine betaine transport via proton symport (periplasm) (GLYBt2pp)
   glycine betaine [periplasm] + hydron [periplasm] => glycine betaine [cytosol] + hydron [cytosol]
   Genes: EMLEAOCG_01320 or EMLEAOCG_03859

125. Glycine betaine transport via proton antiport (periplasm) (GLYBt3pp)
   glycine betaine [cytosol] + hydron [periplasm] => glycine betaine [periplasm] + hydron [cytosol]
   Genes: EMLEAOCG_02735

126. Glycine betaine transport via ABC system (periplasm) (GLYBabcpp)
   ATP(4-) [cytosol] + glycine betaine [periplasm] + H2O [cytosol] => ADP(3-) [cytosol] + glycine betaine [cytosol] + hydron [cytosol] + phosphate [cytosol]
   Genes: (EMLEAOCG_00888 and EMLEAOCG_00890 and EMLEAOCG_00889 and EMLEAOCG_00891) or (EMLEAOCG_00356 and EMLEAOCG_00354 and EMLEAOCG_00355)

127. D-galactonate transport via proton symport (periplasm) (GALCTNt2pp)
   D-galactonate [periplasm] + hydron [periplasm] => D-galactonate [cytosol] + hydron [cytosol]
   Genes: EMLEAOCG_04295

128. D-serine transport in via proton symport (periplasm) (DSERt2pp)
   hydron [periplasm] + D-serine [periplasm] => hydron [cytosol] + D-serine [cytosol]
   Genes: EMLEAOCG_03704

129. L-threonine efflux transport via proton antiport (periplasm) (THRt2pp)
   hydron [periplasm] + L-threonine zwitterion [cytosol] => hydron [cytosol] + L-threonine zwitterion [periplasm]
   Genes: EMLEAOCG_02649 or EMLEAOCG_04157

130. L-threonine transport via ABC system (periplasm) (THRabcpp)
   ATP(4-) [cytosol] + H2O [cytosol] + L-threonine zwitterion [periplasm] => ADP(3-) [cytosol] + hydron [cytosol] + phosphate [cytosol] + L-threonine zwitterion [cytosol]
   Genes: EMLEAOCG_04625 and EMLEAOCG_04626 and EMLEAOCG_04621 and EMLEAOCG_04624 and EMLEAOCG_04627

131. L-threonine  via sodium symport (periplasm) (THRt4pp)
   sodium(1+) [periplasm] + L-threonine zwitterion [periplasm] => sodium(1+) [cytosol] + L-threonine zwitterion [cytosol]
   Genes: EMLEAOCG_04978

132. L-threonine reversible transport via proton symport (periplasm) (THRt2rpp)
   hydron [periplasm] + L-threonine zwitterion [periplasm] => hydron [cytosol] + L-threonine zwitterion [cytosol]
   Genes: EMLEAOCG_04948

133. Orotate transport via proton symport (2 H) (periplasm) (OROTt2_2pp)
   2 hydron [periplasm] + orotate [periplasm] => 2 hydron [cytosol] + orotate [cytosol]
   Genes: EMLEAOCG_04517

134. D-Malate transport via proton symport (2 H) (periplasm) (MALDt2_2pp)
   2 hydron [periplasm] + (R)-malate(2-) [periplasm] => 2 hydron [cytosol] + (R)-malate(2-) [cytosol]
   Genes: EMLEAOCG_04517

135. choline transport via proton symport (periplasm) (CHLt2pp)
   choline [periplasm] + hydron [periplasm] => choline [cytosol] + hydron [cytosol]
   Genes: EMLEAOCG_03188 or EMLEAOCG_01320

136. choline transport via proton antiport (periplasm) (CHLt3pp)
   choline [cytosol] + hydron [periplasm] => choline [periplasm] + hydron [cytosol]
   Genes: EMLEAOCG_02735

137. choline transport via ABC system (periplasm) (CHLabcpp)
   ATP(4-) [cytosol] + choline [periplasm] + H2O [cytosol] => ADP(3-) [cytosol] + choline [cytosol] + hydron [cytosol] + phosphate [cytosol]
   Genes: EMLEAOCG_00890 and EMLEAOCG_00891 and EMLEAOCG_00888 and EMLEAOCG_00889

138. L-phenylalanine transport out (periplasm) (PHEtipp)
   L-phenylalanine zwitterion [cytosol] => L-phenylalanine zwitterion [periplasm]
   Genes: EMLEAOCG_01755

139. L-tyrosine transport out (periplasm) (TYRtipp)
   L-tyrosine [cytosol] => L-tyrosine [periplasm]
   Genes: EMLEAOCG_01755

140. L-tryptophan transport out (periplasm) (TRPtipp)
   L-tryptophan zwitterion [cytosol] => L-tryptophan zwitterion [periplasm]
   Genes: EMLEAOCG_01755

141. taurine transport via ABC system (periplasm) (TAURabcpp), EC 3.6.3.36
   ATP(4-) [cytosol] + H2O [cytosol] + taurine [periplasm] => ADP(3-) [cytosol] + hydron [cytosol] + phosphate [cytosol] + taurine [cytosol]
   Genes: EMLEAOCG_03137 and EMLEAOCG_03135 and EMLEAOCG_03136